Methane metabolism in Acaryochloris marina MBIC11017
Subsystem of Acaryochloris marina MBIC11017 (bernardnguyen/RetSynth), a genome-scale metabolic model of Acaryochloris marina MBIC11017. It holds 4 reactions and 10 genes.
The model file names no subsystems; reactions are grouped by the subsystem or pathway that their identifiers have in BiGG, VMH, KEGG or MetaCyc, so a group may be only a fragment of its pathway.

- NAD + S-(Hydroxymethyl)glutathione ⇌ NADH + H+ + S-Formylglutathione in the cytosol. S-(hydroxymethyl)glutathione dehydrogenase (EC 1.-.-.-, 1.1.1.284), encoded by 329726_._14_._peg_._2250.
- ATP + D-fructose-6-phosphate ⇌ ADP + H+ + D-fructose-1,6-bisphosphate in the cytosol. ATP:D-fructose-6-phosphate 1-phosphotransferase (EC 2.7.1.11), encoded by 329726_._14_._peg_._3658 or 329726_._14_._peg_._7025.
- H2O + D-fructose-1,6-bisphosphate → Phosphate + D-fructose-6-phosphate in the cytosol. D-Fructose-1,6-bisphosphate 1-phosphohydrolase (EC 3.1.3.11), encoded by (329726_._14_._peg_._2081 or 329726_._14_._peg_._5346) or (329726_._14_._peg_._2646 or 329726_._14_._peg_._5844) or 329726_._14_._peg_._7331.
- D-fructose-1,6-bisphosphate ⇌ Glycerone-phosphate + Glyceraldehyde3-phosphate in the cytosol. D-fructose-1,6-bisphosphate D-glyceraldehyde-3-phosphate-lyase (glycerone-phosphate-forming) (EC 4.1.2.13), encoded by 329726_._14_._peg_._1346 or 329726_._14_._peg_._3123.